One subsystem of iCN718 strain model 470.3106, a genome-scale metabolic model of Acinetobacter baumannii strain 470.3106: 27 reactions and 15 genes.

- ATP C10H12N5O13P3 + DTMP C10H13N2O8P ⇌ ADP C10H12N5O10P2 + DTDP C10H13N2O11P2 in the cytosol. DTMP kinase (EC 2.7.4.12, 2.7.4.13, 2.7.4.9), encoded by ABAYE0933.
- ATP C10H12N5O13P3 + DTDP C10H13N2O11P2 ⇌ ADP C10H12N5O10P2 + DTTP C10H13N2O14P3 in the cytosol. Nucleoside-diphosphate kinase (ATP:dTDP) (EC 2.7.4.6), encoded by ABAYE3267.
- ATP C10H12N5O13P3 + CMP C9H12N3O8P ⇌ ADP C10H12N5O10P2 + CDP C9H12N3O11P2 in the cytosol. Cytidylate kinase (CMP) (EC 2.7.4.14, 2.7.4.25), encoded by ABAYE2062.
- ATP C10H12N5O13P3 + CDP C9H12N3O11P2 ⇌ ADP C10H12N5O10P2 + CTP C9H12N3O14P3 in the cytosol. Nucleoside-diphosphate kinase (ATP:CDP) (EC 2.7.4.6), encoded by ABAYE3267.
- CTP C9H12N3O14P3 + H2O + H+ → Ammonium + UTP C9H11N2O15P3 in the cytosol. DCTP deaminase (EC 3.5.4.13), encoded by ABAYE3025.
- ATP C10H12N5O13P3 + L-Glutamine + H2O + UTP C9H11N2O15P3 → ADP C10H12N5O10P2 + CTP C9H12N3O14P3 + L-Glutamate + 2 H+ + Phosphate in the cytosol. CTP synthase (glutamine) (EC 6.3.4.2), encoded by pyrG [ABAYE1667].
- H2O + UTP C9H11N2O15P3 → H+ + Diphosphate + UMP C9H11N2O9P in the cytosol. Nucleoside triphosphate pyrophosphorylase (utp) (EC 3.6.1.8, 3.6.1.9), encoded by ABAYE3179.
- 5-Phospho-alpha-D-ribose 1-diphosphate + Uracil ⇌ Diphosphate + UMP C9H11N2O9P in the cytosol. Uracil phosphoribosyltransferase (EC 2.4.2.9), encoded by ABAYE3047.
- H2O + UMP C9H11N2O9P → Phosphate + Uridine in the cytosol. 5'-nucleotidase (UMP) (EC 3.1.3.5), encoded by ABAYE1047 or ABAYE1886.
- CDP C9H12N3O11P2 + Reduced thioredoxin → DCDP C9H12N3O10P2 + H2O + Oxidized thioredoxin in the cytosol. Ribonucleoside-diphosphate reductase (CDP) (EC 1.17.4.1), encoded by ABAYE3065 and ABAYE3067.
- ATP C10H12N5O13P3 + DCDP C9H12N3O10P2 ⇌ ADP C10H12N5O10P2 + DCTP C9H12N3O13P3 in the cytosol. Nucleoside-diphosphate kinase (ATP:dCDP) (EC 2.7.4.6), encoded by ABAYE3267.
- DCTP C9H12N3O13P3 + H2O + H+ → DUTP C9H11N2O14P3 + Ammonium in the cytosol. DCTP deaminase (EC 3.5.4.13), encoded by ABAYE3025.
- ATP C10H12N5O13P3 + DUDP C9H11N2O11P2 ⇌ ADP C10H12N5O10P2 + DUTP C9H11N2O14P3 in the cytosol. Nucleoside-diphosphate kinase (ATP:dUDP) (EC 2.7.4.6), encoded by ABAYE3267.
- DUTP C9H11N2O14P3 + H2O → DUMP C9H11N2O8P + H+ + Diphosphate in the cytosol. DUTP diphosphatase (EC 3.6.1.-, 3.6.1.23, 3.6.1.9), encoded by ABAYE3179 or ABAYE2929.
- ATP C10H12N5O13P3 + DUMP C9H11N2O8P ⇌ ADP C10H12N5O10P2 + DUDP C9H11N2O11P2 in the cytosol. Uridylate kinase (dUMP) (EC 2.7.4.13, 2.7.4.4, 2.7.4.9), encoded by ABAYE0933.
- ATP C10H12N5O13P3 + DCMP C9H12N3O7P ⇌ ADP C10H12N5O10P2 + DCDP C9H12N3O10P2 in the cytosol. Cytidylate kinase (dCMP) (EC 2.7.4.13, 2.7.4.14, 2.7.4.25), encoded by ABAYE2062.
- H+ + NADPH + Oxidized thioredoxin → NADP+ + Reduced thioredoxin in the cytosol. Thioredoxin reductase (NADPH) (EC 1.6.4.5, 1.8.1.9), encoded by ABAYE2940 or ABAYE3661.
- Reduced thioredoxin + UDP C9H11N2O12P2 → DUDP C9H11N2O11P2 + H2O + Oxidized thioredoxin in the cytosol. Ribonucleoside-diphosphate reductase (UDP) (EC 1.17.4.1), encoded by ABAYE3065 and ABAYE3067.
- Deoxyuridine + Phosphate → 2-Deoxy-D-ribose 1-phosphate + Uracil in the cytosol. Deoxyuridine phosphorylase (EC 2.4.2.1, 2.4.2.2, 2.4.2.3), no gene assigned.
- 2 H+ + Alpha-D-Ribose 5-phosphate + Uracil ⇌ H2O + Pseudouridine 5 phosphate C9H11N2O9P in the cytosol. Pseudouridylate synthase, encoded by ABAYE1445.
- Cytosine + H2O + H+ ⇌ Ammonium + Uracil in the cytosol. Cytosine deaminase (EC 3.5.4.1), no gene assigned.
- CMP C9H12N3O8P + H2O → Cytidine + Phosphate in the cytosol. 5'-nucleotidase (CMP) (EC 3.1.3.5, 3.1.3.91), encoded by ABAYE1047 or ABAYE1886.
- Cytidine + H2O + H+ → Ammonium + Uridine in the cytosol. Cytidine deaminase (EC 3.5.4.5), no gene assigned.
- DCMP C9H12N3O7P + H2O → Deoxycytidine + Phosphate in the cytosol. 5'-nucleotidase (dCMP) (EC 3.1.3.5, 3.1.3.89), encoded by ABAYE1047 or ABAYE1886.
- DTMP C10H13N2O8P + H2O → Phosphate + Thymidine C10H14N2O5 in the cytosol. 5'-nucleotidase (dTMP) (EC 3.1.3.35, 3.1.3.5, 3.1.3.89), encoded by ABAYE1047 or ABAYE1886.
- Phosphate + Thymidine C10H14N2O5 → 2-Deoxy-D-ribose 1-phosphate + Thymine C5H6N2O2 in the cytosol. Thymidine phosphorylase (EC 2.4.2.2, 2.4.2.4), no gene assigned.
- 5-Methylcytosine + H2O + H+ → Ammonium + Thymine C5H6N2O2 in the cytosol. 5-Methylcytosine aminohydrolase (EC 3.5.4.1), no gene assigned.

Genes: pyrG, ABAYE3267, ABAYE3065, ABAYE3067, ABAYE0933, ABAYE2062, ABAYE2940, ABAYE3661, ABAYE3047, ABAYE1445, ABAYE1047, ABAYE1886, ABAYE3025, ABAYE3179, ABAYE2929

Subsystem: Pyrimidine metabolism